Reactions with no subsystem in Escherichia coli str. K-12 substr. MG1655 (part 107 of 165)
Subsystem of Merged_Matrix_Aarash_Sampling (opencobra/cobratoolbox), a genome-scale metabolic model of Escherichia coli str. K-12 substr. MG1655. It holds 21493 reactions and 207 genes.

reaction | equation | compartment | EC | gene rule | PMID
b0503_fold_KJE_3 | YbbB_DnaK_GrpE_complex + ATP C10H12N5O13P3 → DnaK_mono.ATP_inact + GrpE_dim_inact + YbbB_mono | several | - | - | -
b0680_fold_KJE_2 | GrpE_dim + b0680_m_DnaKJ_complex + H2O → DnaJ_dim_inact + GlnS_DnaK_GrpE_complex + ADP C10H12N5O10P2 + H+ + Phosphate | several | - | - | -
b0680_fold_KJE_3 | GlnS_DnaK_GrpE_complex + ATP C10H12N5O13P3 → DnaK_mono.ATP_inact + GlnS_mono + GrpE_dim_inact | several | - | - | -
b0720_fold_KJE_2 | GrpE_dim + b0720_m_DnaKJ_complex + H2O → DnaJ_dim_inact + GltA_DnaK_GrpE_complex + ADP C10H12N5O10P2 + H+ + Phosphate | several | - | - | -
b0720_fold_KJE_3 | GltA_DnaK_GrpE_complex + ATP C10H12N5O13P3 → DnaK_mono.ATP_inact + GltA_mono + GrpE_dim_inact | several | - | - | -
b0726_fold_KJE_2 | GrpE_dim + b0726_m_DnaKJ_complex + H2O → DnaJ_dim_inact + SucA_DnaK_GrpE_complex + ADP C10H12N5O10P2 + H+ + Phosphate | several | - | - | -
b0726_fold_KJE_3 | SucA_DnaK_GrpE_complex + ATP C10H12N5O13P3 → DnaK_mono.ATP_inact + GrpE_dim_inact + SucA_mono | several | - | - | -
b0727_fold_KJE_2 | GrpE_dim + b0727_m_DnaKJ_complex + H2O → DnaJ_dim_inact + SucB_DnaK_GrpE_complex + ADP C10H12N5O10P2 + H+ + Phosphate | several | - | - | -
b0727_fold_KJE_3 | SucB_DnaK_GrpE_complex + ATP C10H12N5O13P3 → DnaK_mono.ATP_inact + GrpE_dim_inact + SucB_mono | several | - | - | -
b0728_fold_KJE_2 | GrpE_dim + b0728_m_DnaKJ_complex + H2O → DnaJ_dim_inact + SucC_DnaK_GrpE_complex + ADP C10H12N5O10P2 + H+ + Phosphate | several | - | - | -
b0728_fold_KJE_3 | SucC_DnaK_GrpE_complex + ATP C10H12N5O13P3 → DnaK_mono.ATP_inact + GrpE_dim_inact + SucC_mono | several | - | - | -
SucC_SucD_cplx_FORM | 1000 SucC_mono + 1000 SucD_mono ⇌ 1000 SucC_SucD_cplx | several | - | - | -
b0755_fold_KJE_2 | GrpE_dim + b0755_m_DnaKJ_complex + H2O → DnaJ_dim_inact + GpmA_DnaK_GrpE_complex + ADP C10H12N5O10P2 + H+ + Phosphate | several | - | - | -
b0755_fold_KJE_3 | GpmA_DnaK_GrpE_complex + ATP C10H12N5O13P3 → DnaK_mono.ATP_inact + GpmA_mono + GrpE_dim_inact | several | - | - | -
b0893_fold_KJE_2 | GrpE_dim + b0893_m_DnaKJ_complex + H2O → DnaJ_dim_inact + SerS_DnaK_GrpE_complex + ADP C10H12N5O10P2 + H+ + Phosphate | several | - | - | -
b0893_fold_KJE_3 | SerS_DnaK_GrpE_complex + ATP C10H12N5O13P3 → DnaK_mono.ATP_inact + GrpE_dim_inact + SerS_mono | several | - | - | -
b0903_fold_KJE_2 | GrpE_dim + b0903_m_DnaKJ_complex + H2O → DnaJ_dim_inact + PflB_DnaK_GrpE_complex + ADP C10H12N5O10P2 + H+ + Phosphate | several | - | - | -
b0903_fold_KJE_3 | PflB_DnaK_GrpE_complex + ATP C10H12N5O13P3 → DnaK_mono.ATP_inact + GrpE_dim_inact + PflB_mono | several | - | - | -
PflB_dim_FORM | 2 PflB_mono ⇌ PflB_dim | several | - | - | -
b0907_fold_KJE_2 | GrpE_dim + b0907_m_DnaKJ_complex + H2O → DnaJ_dim_inact + SerC_DnaK_GrpE_complex + ADP C10H12N5O10P2 + H+ + Phosphate | several | - | - | -
b0907_fold_KJE_3 | SerC_DnaK_GrpE_complex + ATP C10H12N5O13P3 → DnaK_mono.ATP_inact + GrpE_dim_inact + SerC_mono | several | - | - | -
b0930_fold_KJE_2 | GrpE_dim + b0930_m_DnaKJ_complex + H2O → AsnS_DnaK_GrpE_complex + DnaJ_dim_inact + ADP C10H12N5O10P2 + H+ + Phosphate | several | - | - | -
b0930_fold_KJE_3 | AsnS_DnaK_GrpE_complex + ATP C10H12N5O13P3 → AsnS_mono + DnaK_mono.ATP_inact + GrpE_dim_inact | several | - | - | -
b1062_fold_KJE_2 | GrpE_dim + b1062_m_DnaKJ_complex + H2O → DnaJ_dim_inact + PyrC_DnaK_GrpE_complex + ADP C10H12N5O10P2 + H+ + Phosphate | several | - | - | -
b1062_fold_KJE_3 | PyrC_DnaK_GrpE_complex + ATP C10H12N5O13P3 → DnaK_mono.ATP_inact + GrpE_dim_inact + PyrC_mono | several | - | - | -
b1093_fold_KJE_2 | GrpE_dim + b1093_m_DnaKJ_complex + H2O → DnaJ_dim_inact + FabG_DnaK_GrpE_complex + ADP C10H12N5O10P2 + H+ + Phosphate | several | - | - | -
b1093_fold_KJE_3 | FabG_DnaK_GrpE_complex + ATP C10H12N5O13P3 → DnaK_mono.ATP_inact + FabG_mono + GrpE_dim_inact | several | - | - | -
b1136_fold_KJE_2 | GrpE_dim + b1136_m_DnaKJ_complex + H2O → DnaJ_dim_inact + Icd_DnaK_GrpE_complex + ADP C10H12N5O10P2 + H+ + Phosphate | several | - | - | -
b1136_fold_KJE_3 | Icd_DnaK_GrpE_complex + ATP C10H12N5O13P3 → DnaK_mono.ATP_inact + GrpE_dim_inact + Icd_mono | several | - | - | -
b1207_fold_KJE_2 | GrpE_dim + b1207_m_DnaKJ_complex + H2O → DnaJ_dim_inact + PrsA_DnaK_GrpE_complex + ADP C10H12N5O10P2 + H+ + Phosphate | several | - | - | -
b1207_fold_KJE_3 | PrsA_DnaK_GrpE_complex + ATP C10H12N5O13P3 → DnaK_mono.ATP_inact + GrpE_dim_inact + PrsA_mono | several | - | - | -
b1241_fold_KJE_2 | GrpE_dim + b1241_m_DnaKJ_complex + H2O → AdhE_DnaK_GrpE_complex + DnaJ_dim_inact + ADP C10H12N5O10P2 + H+ + Phosphate | several | - | - | -
b1241_fold_KJE_3 | AdhE_DnaK_GrpE_complex + ATP C10H12N5O13P3 → AdhE_mono + DnaK_mono.ATP_inact + GrpE_dim_inact | several | - | - | -
b1269_fold_KJE_2 | GrpE_dim + b1269_m_DnaKJ_complex + H2O → DnaJ_dim_inact + RluB_DnaK_GrpE_complex + ADP C10H12N5O10P2 + H+ + Phosphate | several | - | - | -
b1269_fold_KJE_3 | RluB_DnaK_GrpE_complex + ATP C10H12N5O13P3 → DnaK_mono.ATP_inact + GrpE_dim_inact + RluB_mono | several | - | - | -
b1281_fold_KJE_2 | GrpE_dim + b1281_m_DnaKJ_complex + H2O → DnaJ_dim_inact + PyrF_DnaK_GrpE_complex + ADP C10H12N5O10P2 + H+ + Phosphate | several | - | - | -
b1281_fold_KJE_3 | PyrF_DnaK_GrpE_complex + ATP C10H12N5O13P3 → DnaK_mono.ATP_inact + GrpE_dim_inact + PyrF_mono | several | - | - | -
b1427_fold_KJE_2 | GrpE_dim + b1427_m_DnaKJ_complex + H2O → DnaJ_dim_inact + RimL_DnaK_GrpE_complex + ADP C10H12N5O10P2 + H+ + Phosphate | several | - | - | -
b1427_fold_KJE_3 | RimL_DnaK_GrpE_complex + ATP C10H12N5O13P3 → DnaK_mono.ATP_inact + GrpE_dim_inact + RimL_mono | several | - | - | -
b1479_fold_KJE_2 | GrpE_dim + b1479_m_DnaKJ_complex + H2O → DnaJ_dim_inact + SfcA_DnaK_GrpE_complex + ADP C10H12N5O10P2 + H+ + Phosphate | several | - | - | -
b1479_fold_KJE_3 | SfcA_DnaK_GrpE_complex + ATP C10H12N5O13P3 → DnaK_mono.ATP_inact + GrpE_dim_inact + SfcA_mono | several | - | - | -
b1612_fold_KJE_2 | GrpE_dim + b1612_m_DnaKJ_complex + H2O → DnaJ_dim_inact + FumA_DnaK_GrpE_complex + ADP C10H12N5O10P2 + H+ + Phosphate | several | - | - | -
b1612_fold_KJE_3 | FumA_DnaK_GrpE_complex + ATP C10H12N5O13P3 → DnaK_mono.ATP_inact + FumA_mono + GrpE_dim_inact | several | - | - | -
b1676_fold_KJE_2 | GrpE_dim + b1676_m_DnaKJ_complex + H2O → DnaJ_dim_inact + PykF_DnaK_GrpE_complex + ADP C10H12N5O10P2 + H+ + Phosphate | several | - | - | -
b1676_fold_KJE_3 | PykF_DnaK_GrpE_complex + ATP C10H12N5O13P3 → DnaK_mono.ATP_inact + GrpE_dim_inact + PykF_mono | several | - | - | -
PykF_tetra_FORM | 4 PykF_mono ⇌ PykF_tetra | several | - | - | -
b1713_fold_KJE_2 | GrpE_dim + b1713_m_DnaKJ_complex + H2O → DnaJ_dim_inact + PheT_DnaK_GrpE_complex + ADP C10H12N5O10P2 + H+ + Phosphate | several | - | - | -
b1713_fold_KJE_3 | PheT_DnaK_GrpE_complex + ATP C10H12N5O13P3 → DnaK_mono.ATP_inact + GrpE_dim_inact + PheT_mono | several | - | - | -
b1718_fold_KJE_2 | GrpE_dim + b1718_m_DnaKJ_complex + H2O → DnaJ_dim_inact + InfC_DnaK_GrpE_complex + ADP C10H12N5O10P2 + H+ + Phosphate | several | - | - | -
b1718_fold_KJE_3 | InfC_DnaK_GrpE_complex + ATP C10H12N5O13P3 → DnaK_mono.ATP_inact + GrpE_dim_inact + InfC_mono | several | - | - | -
IF3_FORM | InfC_mono → IF3 | several | - | - | -
b1719_fold_KJE_2 | GrpE_dim + b1719_m_DnaKJ_complex + H2O → DnaJ_dim_inact + ThrS_DnaK_GrpE_complex + ADP C10H12N5O10P2 + H+ + Phosphate | several | - | - | -
b1719_fold_KJE_3 | ThrS_DnaK_GrpE_complex + ATP C10H12N5O13P3 → DnaK_mono.ATP_inact + GrpE_dim_inact + ThrS_mono | several | - | - | -
b1748_fold_KJE_2 | GrpE_dim + b1748_m_DnaKJ_complex + H2O → AstC_DnaK_GrpE_complex + DnaJ_dim_inact + ADP C10H12N5O10P2 + H+ + Phosphate | several | - | - | -
b1748_fold_KJE_3 | AstC_DnaK_GrpE_complex + ATP C10H12N5O13P3 → AstC_mono + DnaK_mono.ATP_inact + GrpE_dim_inact | several | - | - | -
b1779_fold_KJE_2 | GrpE_dim + b1779_m_DnaKJ_complex + H2O → DnaJ_dim_inact + GapA_DnaK_GrpE_complex + ADP C10H12N5O10P2 + H+ + Phosphate | several | - | - | -
b1779_fold_KJE_3 | GapA_DnaK_GrpE_complex + ATP C10H12N5O13P3 → DnaK_mono.ATP_inact + GapA_mono + GrpE_dim_inact | several | - | - | -
b2029_fold_KJE_2 | GrpE_dim + b2029_m_DnaKJ_complex + H2O → DnaJ_dim_inact + Gnd_DnaK_GrpE_complex + ADP C10H12N5O10P2 + H+ + Phosphate | several | - | - | -
b2029_fold_KJE_3 | Gnd_DnaK_GrpE_complex + ATP C10H12N5O13P3 → DnaK_mono.ATP_inact + Gnd_mono + GrpE_dim_inact | several | - | - | -
b2114_fold_KJE_2 | GrpE_dim + b2114_m_DnaKJ_complex + H2O → DnaJ_dim_inact + MetG_DnaK_GrpE_complex + ADP C10H12N5O10P2 + H+ + Phosphate | several | - | - | -
b2114_fold_KJE_3 | MetG_DnaK_GrpE_complex + ATP C10H12N5O13P3 → DnaK_mono.ATP_inact + GrpE_dim_inact + MetG_mono | several | - | - | -
b2284_fold_KJE_2 | GrpE_dim + b2284_m_DnaKJ_complex + H2O → DnaJ_dim_inact + NuoF_DnaK_GrpE_complex + ADP C10H12N5O10P2 + H+ + Phosphate | several | - | - | -
b2284_fold_KJE_3 | NuoF_DnaK_GrpE_complex + ATP C10H12N5O13P3 → DnaK_mono.ATP_inact + GrpE_dim_inact + NuoF_mono | several | - | - | -
NuoN_NuoM_NuoL_NuoK_NuoJ_NuoI_NuoH_NuoG_NuoF_NuoE_NuoC_NuoB_NuoA_cplx_FORM | 1000 NuoA_mono + 1000 NuoB_mono + 1000 NuoC_mono + 1000 NuoE_mono + 1000 NuoF_mono + 1000 NuoG_mono + 1000 NuoH_mono + 1000 NuoI_mono + 1000 NuoJ_mono + 1000 NuoK_mono + 1000 NuoL_mono + 1000 NuoM_mono + 1000 NuoN_mono ⇌ 1000 NuoN_NuoM_NuoL_NuoK_NuoJ_NuoI_NuoH_NuoG_NuoF_NuoE_NuoC_NuoB_NuoA_cplx | several | - | - | -
b2285_fold_KJE_2 | GrpE_dim + b2285_m_DnaKJ_complex + H2O → DnaJ_dim_inact + NuoE_DnaK_GrpE_complex + ADP C10H12N5O10P2 + H+ + Phosphate | several | - | - | -
b2285_fold_KJE_3 | NuoE_DnaK_GrpE_complex + ATP C10H12N5O13P3 → DnaK_mono.ATP_inact + GrpE_dim_inact + NuoE_mono | several | - | - | -
b2286_fold_KJE_2 | GrpE_dim + b2286_m_DnaKJ_complex + H2O → DnaJ_dim_inact + NuoC_DnaK_GrpE_complex + ADP C10H12N5O10P2 + H+ + Phosphate | several | - | - | -
b2286_fold_KJE_3 | NuoC_DnaK_GrpE_complex + ATP C10H12N5O13P3 → DnaK_mono.ATP_inact + GrpE_dim_inact + NuoC_mono | several | - | - | -
b2287_fold_KJE_2 | GrpE_dim + b2287_m_DnaKJ_complex + H2O → DnaJ_dim_inact + NuoB_DnaK_GrpE_complex + ADP C10H12N5O10P2 + H+ + Phosphate | several | - | - | -
b2287_fold_KJE_3 | NuoB_DnaK_GrpE_complex + ATP C10H12N5O13P3 → DnaK_mono.ATP_inact + GrpE_dim_inact + NuoB_mono | several | - | - | -
b2296_fold_KJE_2 | GrpE_dim + b2296_m_DnaKJ_complex + H2O → AckA_DnaK_GrpE_complex + DnaJ_dim_inact + ADP C10H12N5O10P2 + H+ + Phosphate | several | - | - | -
b2296_fold_KJE_3 | AckA_DnaK_GrpE_complex + ATP C10H12N5O13P3 → AckA_mono + DnaK_mono.ATP_inact + GrpE_dim_inact | several | - | - | -
b2297_fold_KJE_2 | GrpE_dim + b2297_m_DnaKJ_complex + H2O → DnaJ_dim_inact + Pta_DnaK_GrpE_complex + ADP C10H12N5O10P2 + H+ + Phosphate | several | - | - | -
b2297_fold_KJE_3 | Pta_DnaK_GrpE_complex + ATP C10H12N5O13P3 → DnaK_mono.ATP_inact + GrpE_dim_inact + Pta_mono | several | - | - | -
b2417_fold_KJE_2 | GrpE_dim + b2417_m_DnaKJ_complex + H2O → Crr_DnaK_GrpE_complex + DnaJ_dim_inact + ADP C10H12N5O10P2 + H+ + Phosphate | several | - | - | -
b2417_fold_KJE_3 | Crr_DnaK_GrpE_complex + ATP C10H12N5O13P3 → Crr_mono + DnaK_mono.ATP_inact + GrpE_dim_inact | several | - | - | -
PtsG_PtsH_PtsI_Crr_cplx_FORM | 1000 Crr_mono + 1000 PtsG_mono + 1000 PtsH_mono + 1000 PtsI_mono ⇌ 1000 PtsG_PtsH_PtsI_Crr_cplx | several | - | - | -
PtsI_PtsH_Crr_PtsG_cplx_FORM | Crr_mono + 2 PtsG_mono + PtsH_mono + 2 PtsI_mono ⇌ PtsI_PtsH_Crr_PtsG_cplx | several | - | - | -
Crr_PtsI_PtsH_MalX_cplx_FORM | Crr_mono + 2 MalX_mono + PtsH_mono + 2 PtsI_mono ⇌ Crr_PtsI_PtsH_MalX_cplx | several | - | - | -
Crr_PtsI_PtsH_TreB_cplx_FORM | Crr_mono + PtsH_mono + 2 PtsI_mono + 2 TreB_mono ⇌ Crr_PtsI_PtsH_TreB_cplx | several | - | - | -
b2463_fold_KJE_2 | GrpE_dim + b2463_m_DnaKJ_complex + H2O → DnaJ_dim_inact + MaeB_DnaK_GrpE_complex + ADP C10H12N5O10P2 + H+ + Phosphate | several | - | - | -
b2463_fold_KJE_3 | MaeB_DnaK_GrpE_complex + ATP C10H12N5O13P3 → DnaK_mono.ATP_inact + GrpE_dim_inact + MaeB_mono | several | - | - | -
b1719_fold_KJE_1 | DnaJ_dim + DnaK_mono.ATP + b1719_m_Zn ⇌ b1719_m_DnaKJ_complex | several | - | - | -
b2114_fold_KJE_1 | DnaJ_dim + DnaK_mono.ATP + b2114_m_Zn ⇌ b2114_m_DnaKJ_complex | several | - | - | -
b2697_fold_KJE_1 | DnaJ_dim + DnaK_mono.ATP + b2697_m_Zn ⇌ b2697_m_DnaKJ_complex | several | - | - | -
b2697_fold_KJE_2 | GrpE_dim + b2697_m_DnaKJ_complex + H2O → AlaS_DnaK_GrpE_complex + DnaJ_dim_inact + ADP C10H12N5O10P2 + H+ + Phosphate | several | - | - | -
b2697_fold_KJE_3 | AlaS_DnaK_GrpE_complex + ATP C10H12N5O13P3 → AlaS_mono + DnaK_mono.ATP_inact + GrpE_dim_inact | several | - | - | -
b2779_fold_KJE_1 | DnaJ_dim + DnaK_mono.ATP + b2779_m_Mg ⇌ b2779_m_DnaKJ_complex | several | - | - | -
b2779_fold_KJE_2 | GrpE_dim + b2779_m_DnaKJ_complex + H2O → DnaJ_dim_inact + Eno_DnaK_GrpE_complex + ADP C10H12N5O10P2 + H+ + Phosphate | several | - | - | -
b2779_fold_KJE_3 | Eno_DnaK_GrpE_complex + ATP C10H12N5O13P3 → DnaK_mono.ATP_inact + Eno_mono + GrpE_dim_inact | several | - | - | -
Eno_dim_FORM | 2 Eno_mono → Eno_dim | several | - | - | - Closed in the default model.
b3987_fold_KJE_1 | DnaJ_dim + DnaK_mono.ATP + b3987_m_Zn ⇌ b3987_m_DnaKJ_complex | several | - | - | -
b3987_fold_KJE_2 | GrpE_dim + b3987_m_DnaKJ_complex + H2O → DnaJ_dim_inact + RpoB_DnaK_GrpE_complex + ADP C10H12N5O10P2 + H+ + Phosphate | several | - | - | -
b3987_fold_KJE_3 | RpoB_DnaK_GrpE_complex + ATP C10H12N5O13P3 → DnaK_mono.ATP_inact + GrpE_dim_inact + RpoB_mono | several | - | - | -
b3988_fold_KJE_1 | DnaJ_dim + DnaK_mono.ATP + b3988_m_Mg ⇌ b3988_m_DnaKJ_complex | several | - | - | -
b3988_fold_KJE_2 | GrpE_dim + b3988_m_DnaKJ_complex + H2O → DnaJ_dim_inact + RpoC_DnaK_GrpE_complex + ADP C10H12N5O10P2 + H+ + Phosphate | several | - | - | -
b3988_fold_KJE_3 | RpoC_DnaK_GrpE_complex + ATP C10H12N5O13P3 → DnaK_mono.ATP_inact + GrpE_dim_inact + RpoC_mono | several | - | - | -
b4129_fold_KJE_1 | DnaJ_dim + DnaK_mono.ATP + b4129_m_Mg ⇌ b4129_m_DnaKJ_complex | several | - | - | -
b4129_fold_KJE_2 | GrpE_dim + b4129_m_DnaKJ_complex + H2O → DnaJ_dim_inact + LysU_DnaK_GrpE_complex + ADP C10H12N5O10P2 + H+ + Phosphate | several | - | - | -
b4129_fold_KJE_3 | LysU_DnaK_GrpE_complex + ATP C10H12N5O13P3 → DnaK_mono.ATP_inact + GrpE_dim_inact + LysU_mono | several | - | - | -
Rib_30_ass2b_3 | DnaK_GrpE_RI_30_complex + ATP C10H12N5O13P3 → DnaK_mono.ATP_inact + GrpE_dim_inact + RI_30* | several | - | - | -
b3761_DNA_act_bind | b3761_DNA_neu → b3761_DNA_act | several | - | - | -
tscr_ini_b3761_stab | RNAP_70 + 4 ATP C10H12N5O13P3 + b3761_DNA_act + 2 CTP C9H12N3O14P3 + 6 GTP C10H12N5O14P3 + 4 UTP C9H11N2O15P3 → RpoD_mono_inact + 15 Diphosphate + transcr_ini_b3761_cplx | several | - | - | -
b3761_trimming_cplx | RNase_E_tetra + RNase_Gen + RNase_P_cplx + b3761_RNA_pre ⇌ b3761_RNA_cut_cplx | several | - | - | -
b3761_trimming | b3761_RNA_cut_cplx + H2O → RNase_E_tetra_inact + RNase_Gen_inact + RNase_P_cplx_inact + b3761_RNA + H+ + Diphosphate | several | - | - | -
b3760_DNA_act_bind | b3760_DNA_neu → b3760_DNA_act | several | - | - | -
tscr_ini_b3760_stab | RNAP_70 + 3 ATP C10H12N5O13P3 + b3760_DNA_act + 2 CTP C9H12N3O14P3 + 7 GTP C10H12N5O14P3 + 4 UTP C9H11N2O15P3 → RpoD_mono_inact + 15 Diphosphate + transcr_ini_b3760_cplx | several | - | - | -
b3760_trimming_cplx | RNase_E_tetra + RNase_Gen + RNase_P_cplx + b3760_RNA_pre ⇌ b3760_RNA_cut_cplx | several | - | - | -
b3760_trimming | b3760_RNA_cut_cplx + H2O → RNase_E_tetra_inact + RNase_Gen_inact + RNase_P_cplx_inact + b3760_RNA + H+ + Diphosphate | several | - | - | -
b0206_DNA_act_bind | b0206_DNA_neu → b0206_DNA_act | several | - | - | -
tscr_ini_b0206_stab | RNAP_70 + 3 ATP C10H12N5O13P3 + b0206_DNA_act + 2 CTP C9H12N3O14P3 + 7 GTP C10H12N5O14P3 + 4 UTP C9H11N2O15P3 → RpoD_mono_inact + 15 Diphosphate + transcr_ini_b0206_cplx | several | - | - | -
TU543_DNA_act_bind | TU543_DNA_neu → TU543_DNA_act | several | - | - | -
tscr_ini_TU543_stab | RNAP_70 + TU543_DNA_act + 6 ATP C10H12N5O13P3 + 4 CTP C9H12N3O14P3 + 5 GTP C10H12N5O14P3 + UTP C9H11N2O15P3 → RpoD_mono_inact + 15 Diphosphate + transcr_ini_TU543_cplx | several | - | - | -
TU543_cleav_cplx | RNase_III_dim + TU543_RNA ⇌ TU543_RNA_cleav_cplx | several | - | - | -
TU543_cleav | TU543_RNA_cleav_cplx + H2O → RNase_III_dim_inact + b3123_RNA + H+ + Diphosphate | several | - | - | -
RnpBa_RENAME | b3123_RNA → RnpB_RNA | several | - | - | -
TU343_DNA_act_bind | TU343_DNA_neu → TU343_DNA_act | several | - | - | -
tscr_ini_TU343_stab | RNAP_70 + TU343_DNA_act + 2 ATP C10H12N5O13P3 + 4 CTP C9H12N3O14P3 + 9 GTP C10H12N5O14P3 + UTP C9H11N2O15P3 → RpoD_mono_inact + 15 Diphosphate + transcr_ini_TU343_cplx | several | - | - | -
TU00521_DNA_act_bind | TU00521_DNA_neu → TU00521_DNA_act | several | - | - | -
tscr_ini_TU00521_stab | RNAP_70 + TU00521_DNA_act + 4 ATP C10H12N5O13P3 + 2 CTP C9H12N3O14P3 + 8 GTP C10H12N5O14P3 + 2 UTP C9H11N2O15P3 → RpoD_mono_inact + 15 Diphosphate + transcr_ini_TU00521_cplx | several | - | - | -
TU00520_DNA_act_bind | TU00520_DNA_neu → TU00520_DNA_act | several | - | - | -
tscr_ini_TU00520_stab | RNAP_70 + TU00520_DNA_act + 3 ATP C10H12N5O13P3 + 5 CTP C9H12N3O14P3 + 5 GTP C10H12N5O14P3 + 3 UTP C9H11N2O15P3 → RpoD_mono_inact + 15 Diphosphate + transcr_ini_TU00520_cplx | several | - | - | -
TU00519_DNA_act_bind | TU00519_DNA_neu → TU00519_DNA_act | several | - | - | -
tscr_ini_TU00519_stab | RNAP_70 + TU00519_DNA_act + 2 ATP C10H12N5O13P3 + 4 CTP C9H12N3O14P3 + 7 GTP C10H12N5O14P3 + 3 UTP C9H11N2O15P3 → RpoD_mono_inact + 15 Diphosphate + transcr_ini_TU00519_cplx | several | - | - | -
TU00518_DNA_act_bind | TU00518_DNA_neu → TU00518_DNA_act | several | - | - | -
tscr_ini_TU00518_stab | RNAP_70 + TU00518_DNA_act + 3 ATP C10H12N5O13P3 + 2 CTP C9H12N3O14P3 + 8 GTP C10H12N5O14P3 + 3 UTP C9H11N2O15P3 → RpoD_mono_inact + 15 Diphosphate + transcr_ini_TU00518_cplx | several | - | - | -
TU00516_DNA_act_bind | TU00516_DNA_neu → TU00516_DNA_act | several | - | - | -
tscr_ini_TU00516_stab | RNAP_70 + TU00516_DNA_act + 3 ATP C10H12N5O13P3 + 3 CTP C9H12N3O14P3 + 6 GTP C10H12N5O14P3 + 4 UTP C9H11N2O15P3 → RpoD_mono_inact + 15 Diphosphate + transcr_ini_TU00516_cplx | several | - | - | -
tscr_ini_TU0-4483 | RNAP_54 + TU0-4483_DNA_act + 8 ATP C10H12N5O13P3 + CTP C9H12N3O14P3 + 3 GTP C10H12N5O14P3 + 4 UTP C9H11N2O15P3 → RpoN_mono_inact + 15 Diphosphate + transcr_ini_TU0-4483_cplx | several | - | - | -
tscr_elo_TU0-4483_ini | GreA_mono + GreB_mono + Mfd_mono + NusA_mono + NusG_mono + RpoZ_mono + transcr_ini_TU0-4483_cplx ⇌ transcr_elo_TU0-4483_cplx | several | - | - | -
tscr_elo_term_TU0-4483 | 100 ATP C10H12N5O13P3 + 87 CTP C9H12N3O14P3 + 135 GTP C10H12N5O14P3 + transcr_elo_TU0-4483_cplx + 112 UTP C9H11N2O15P3 → GreA_mono_inact + GreB_mono_inact + Mfd_mono_inact + NusA_mono_inact + NusG_mono_inact + RpoZ_mono_inact + TU0-4483_DNA_neu + b4090_mRNA + hRNAP_inact + 434 Diphosphate | several | - | - | -
TU0-4483_DNA_act_bind | TU0-4483_DNA_neu → TU0-4483_DNA_act | several | - | - | -
b4090_mRNA_CONV | b4090_mRNA → b4090_mRNA_1 | several | - | - | -
tl_ini_b4090_1_rib | b4090_mRNA_1 + fmet_tRNA_met + H2O + rib_30_ini + rib_50 → IF1_inact + IF2-GDP + IF3_inact + H+ + Phosphate + rib_ini_b4090_1 | several | - | - | -
tl_ini_b4090_4_rib | b4090_mRNA_1 + 4 fmet_tRNA_met + 4 H2O + 4 rib_30_ini + 4 rib_50 → 4 IF1_inact + 4 IF2-GDP + 4 IF3_inact + 4 H+ + 4 Phosphate + rib_ini_b4090_4 | several | - | - | -
tl_ini_b4090_8_rib | b4090_mRNA_1 + 8 fmet_tRNA_met + 8 H2O + 8 rib_30_ini + 8 rib_50 → 8 IF1_inact + 8 IF2-GDP + 8 IF3_inact + 8 H+ + 8 Phosphate + rib_ini_b4090_8 | several | - | - | -
tscr_ini_TU0-5003 | RNAP_54 + TU0-5003_DNA_act + 5 ATP C10H12N5O13P3 + 3 CTP C9H12N3O14P3 + 2 GTP C10H12N5O14P3 + 6 UTP C9H11N2O15P3 → RpoN_mono_inact + 15 Diphosphate + transcr_ini_TU0-5003_cplx | several | - | - | -
tscr_elo_TU0-5003_ini_rho_dep | GreA_mono + GreB_mono + Mfd_mono + NusA_mono + NusG_mono + Rho_hexa + RpoZ_mono + transcr_ini_TU0-5003_cplx ⇌ transcr_elo_TU0-5003_cplx | several | - | - | -
tscr_elo_term_TU0-5003_rho_dep | 77 ATP C10H12N5O13P3 + 57 CTP C9H12N3O14P3 + 81 GTP C10H12N5O14P3 + 3 H2O + transcr_elo_TU0-5003_cplx + 66 UTP C9H11N2O15P3 → GreA_mono_inact + GreB_mono_inact + Mfd_mono_inact + NusA_mono_inact + NusG_mono_inact + Rho_hexa_inact + RpoZ_mono_inact + TU0-5003_DNA_neu + 3 ADP C10H12N5O10P2 + b4142_mRNA + 3 H+ + hRNAP_inact + 3 Phosphate + 278 Diphosphate | several | - | - | -
TU0-5003_DNA_act_bind | TU0-5003_DNA_neu → TU0-5003_DNA_act | several | - | - | -
b4142_mRNA_CONV | b4142_mRNA → b4142_mRNA_1 | several | - | - | -
tl_ini_b4142_1_rib | b4142_mRNA_1 + fmet_tRNA_met + H2O + rib_30_ini + rib_50 → IF1_inact + IF2-GDP + IF3_inact + H+ + Phosphate + rib_ini_b4142_1 | several | - | - | -
tl_ini_b4142_2_rib | b4142_mRNA_1 + 2 fmet_tRNA_met + 2 H2O + 2 rib_30_ini + 2 rib_50 → 2 IF1_inact + 2 IF2-GDP + 2 IF3_inact + 2 H+ + 2 Phosphate + rib_ini_b4142_2 | several | - | - | -
tl_ini_b4142_5_rib | b4142_mRNA_1 + 5 fmet_tRNA_met + 5 H2O + 5 rib_30_ini + 5 rib_50 → 5 IF1_inact + 5 IF2-GDP + 5 IF3_inact + 5 H+ + 5 Phosphate + rib_ini_b4142_5 | several | - | - | -
tl_ini_b4143_1_rib | b4143_mRNA_1 + fmet_tRNA_met + H2O + rib_30_ini + rib_50 → IF1_inact + IF2-GDP + IF3_inact + H+ + Phosphate + rib_ini_b4143_1 | several | - | - | -
tl_ini_b4143_32_rib | b4143_mRNA_1 + 32 fmet_tRNA_met + 32 H2O + 32 rib_30_ini + 32 rib_50 → 32 IF1_inact + 32 IF2-GDP + 32 IF3_inact + 32 H+ + 32 Phosphate + rib_ini_b4143_32 | several | - | - | -
tscr_elo_b3289_ini_rho_dep | GreA_mono + GreB_mono + Mfd_mono + NusA_mono + NusG_mono + Rho_hexa + RpoZ_mono + transcr_ini_b3289_cplx ⇌ transcr_elo_b3289_cplx | several | - | - | -
tscr_elo_term_b3289_rho_dep | 326 ATP C10H12N5O13P3 + 315 CTP C9H12N3O14P3 + 322 GTP C10H12N5O14P3 + 3 H2O + transcr_elo_b3289_cplx + 314 UTP C9H11N2O15P3 → GreA_mono_inact + GreB_mono_inact + Mfd_mono_inact + NusA_mono_inact + NusG_mono_inact + Rho_hexa_inact + RpoZ_mono_inact + 3 ADP C10H12N5O10P2 + b3289_DNA_neu + b3289_mRNA + 3 H+ + hRNAP_inact + 3 Phosphate + 1274 Diphosphate | several | - | - | -
b3289_DNA_act_bind | b3289_DNA_neu → b3289_DNA_act | several | - | - | -
b3289_mRNA_CONV | b3289_mRNA → b3289_mRNA_1 | several | - | - | -
tl_ini_b3289_12_rib | b3289_mRNA_1 + 12 fmet_tRNA_met + 12 H2O + 12 rib_30_ini + 12 rib_50 → 12 IF1_inact + 12 IF2-GDP + 12 IF3_inact + 12 H+ + 12 Phosphate + rib_ini_b3289_12 | several | - | - | -
tl_ini_b3289_1_rib | b3289_mRNA_1 + fmet_tRNA_met + H2O + rib_30_ini + rib_50 → IF1_inact + IF2-GDP + IF3_inact + H+ + Phosphate + rib_ini_b3289_1 | several | - | - | -
tl_ini_b3289_25_rib | b3289_mRNA_1 + 25 fmet_tRNA_met + 25 H2O + 25 rib_30_ini + 25 rib_50 → 25 IF1_inact + 25 IF2-GDP + 25 IF3_inact + 25 H+ + 25 Phosphate + rib_ini_b3289_25 | several | - | - | -
tscr_elo_b2745_ini_rho_dep | GreA_mono + GreB_mono + Mfd_mono + NusA_mono + NusG_mono + Rho_hexa + RpoZ_mono + transcr_ini_b2745_cplx ⇌ transcr_elo_b2745_cplx | several | - | - | -
tscr_elo_term_b2745_rho_dep | 260 ATP C10H12N5O13P3 + 238 CTP C9H12N3O14P3 + 306 GTP C10H12N5O14P3 + 3 H2O + transcr_elo_b2745_cplx + 233 UTP C9H11N2O15P3 → GreA_mono_inact + GreB_mono_inact + Mfd_mono_inact + NusA_mono_inact + NusG_mono_inact + Rho_hexa_inact + RpoZ_mono_inact + 3 ADP C10H12N5O10P2 + b2745_DNA_neu + b2745_mRNA + 3 H+ + hRNAP_inact + 3 Phosphate + 1034 Diphosphate | several | - | - | -
b2745_DNA_act_bind | b2745_DNA_neu → b2745_DNA_act | several | - | - | -
b2745_mRNA_CONV | b2745_mRNA → b2745_mRNA_1 | several | - | - | -
tl_ini_b2745_10_rib | b2745_mRNA_1 + 10 fmet_tRNA_met + 10 H2O + 10 rib_30_ini + 10 rib_50 → 10 IF1_inact + 10 IF2-GDP + 10 IF3_inact + 10 H+ + 10 Phosphate + rib_ini_b2745_10 | several | - | - | -
tl_ini_b2745_1_rib | b2745_mRNA_1 + fmet_tRNA_met + H2O + rib_30_ini + rib_50 → IF1_inact + IF2-GDP + IF3_inact + H+ + Phosphate + rib_ini_b2745_1 | several | - | - | -
tl_ini_b2745_20_rib | b2745_mRNA_1 + 20 fmet_tRNA_met + 20 H2O + 20 rib_30_ini + 20 rib_50 → 20 IF1_inact + 20 IF2-GDP + 20 IF3_inact + 20 H+ + 20 Phosphate + rib_ini_b2745_20 | several | - | - | -
tscr_elo_b1804_ini_rho_dep | GreA_mono + GreB_mono + Mfd_mono + NusA_mono + NusG_mono + Rho_hexa + RpoZ_mono + transcr_ini_b1804_cplx ⇌ transcr_elo_b1804_cplx | several | - | - | -
tscr_elo_term_b1804_rho_dep | 254 ATP C10H12N5O13P3 + 287 CTP C9H12N3O14P3 + 319 GTP C10H12N5O14P3 + 3 H2O + transcr_elo_b1804_cplx + 255 UTP C9H11N2O15P3 → GreA_mono_inact + GreB_mono_inact + Mfd_mono_inact + NusA_mono_inact + NusG_mono_inact + Rho_hexa_inact + RpoZ_mono_inact + 3 ADP C10H12N5O10P2 + b1804_DNA_neu + b1804_mRNA + 3 H+ + hRNAP_inact + 3 Phosphate + 1112 Diphosphate | several | - | - | -
b1804_DNA_act_bind | b1804_DNA_neu → b1804_DNA_act | several | - | - | -
b1804_mRNA_CONV | b1804_mRNA → b1804_mRNA_1 | several | - | - | -
tl_ini_b1804_11_rib | b1804_mRNA_1 + 11 fmet_tRNA_met + 11 H2O + 11 rib_30_ini + 11 rib_50 → 11 IF1_inact + 11 IF2-GDP + 11 IF3_inact + 11 H+ + 11 Phosphate + rib_ini_b1804_11 | several | - | - | -
tl_ini_b1804_1_rib | b1804_mRNA_1 + fmet_tRNA_met + H2O + rib_30_ini + rib_50 → IF1_inact + IF2-GDP + IF3_inact + H+ + Phosphate + rib_ini_b1804_1 | several | - | - | -
tl_ini_b1804_22_rib | b1804_mRNA_1 + 22 fmet_tRNA_met + 22 H2O + 22 rib_30_ini + 22 rib_50 → 22 IF1_inact + 22 IF2-GDP + 22 IF3_inact + 22 H+ + 22 Phosphate + rib_ini_b1804_22 | several | - | - | -
tscr_elo_b1212_ini_rho_dep | GreA_mono + GreB_mono + Mfd_mono + NusA_mono + NusG_mono + Rho_hexa + RpoZ_mono + transcr_ini_b1212_cplx ⇌ transcr_elo_b1212_cplx | several | - | - | -
tscr_elo_term_b1212_rho_dep | 177 ATP C10H12N5O13P3 + 216 CTP C9H12N3O14P3 + 239 GTP C10H12N5O14P3 + 3 H2O + transcr_elo_b1212_cplx + 189 UTP C9H11N2O15P3 → GreA_mono_inact + GreB_mono_inact + Mfd_mono_inact + NusA_mono_inact + NusG_mono_inact + Rho_hexa_inact + RpoZ_mono_inact + 3 ADP C10H12N5O10P2 + b1212_DNA_neu + b1212_mRNA + 3 H+ + hRNAP_inact + 3 Phosphate + 818 Diphosphate | several | - | - | -
b1212_DNA_act_bind | b1212_DNA_neu → b1212_DNA_act | several | - | - | -
b1212_mRNA_CONV | b1212_mRNA → b1212_mRNA_1 | several | - | - | -
tl_ini_b1212_16_rib | b1212_mRNA_1 + 16 fmet_tRNA_met + 16 H2O + 16 rib_30_ini + 16 rib_50 → 16 IF1_inact + 16 IF2-GDP + 16 IF3_inact + 16 H+ + 16 Phosphate + rib_ini_b1212_16 | several | - | - | -
tl_ini_b1212_1_rib | b1212_mRNA_1 + fmet_tRNA_met + H2O + rib_30_ini + rib_50 → IF1_inact + IF2-GDP + IF3_inact + H+ + Phosphate + rib_ini_b1212_1 | several | - | - | -
tl_ini_b1212_8_rib | b1212_mRNA_1 + 8 fmet_tRNA_met + 8 H2O + 8 rib_30_ini + 8 rib_50 → 8 IF1_inact + 8 IF2-GDP + 8 IF3_inact + 8 H+ + 8 Phosphate + rib_ini_b1212_8 | several | - | - | -
tscr_elo_b1211_ini_rho_dep | GreA_mono + GreB_mono + Mfd_mono + NusA_mono + NusG_mono + Rho_hexa + RpoZ_mono + transcr_ini_b1211_cplx ⇌ transcr_elo_b1211_cplx | several | - | - | -
tscr_elo_term_b1211_rho_dep | 275 ATP C10H12N5O13P3 + 272 CTP C9H12N3O14P3 + 295 GTP C10H12N5O14P3 + 3 H2O + transcr_elo_b1211_cplx + 228 UTP C9H11N2O15P3 → GreA_mono_inact + GreB_mono_inact + Mfd_mono_inact + NusA_mono_inact + NusG_mono_inact + Rho_hexa_inact + RpoZ_mono_inact + 3 ADP C10H12N5O10P2 + b1211_DNA_neu + b1211_mRNA + 3 H+ + hRNAP_inact + 3 Phosphate + 1067 Diphosphate | several | - | - | -
b1211_DNA_act_bind | b1211_DNA_neu → b1211_DNA_act | several | - | - | -
b1211_mRNA_CONV | b1211_mRNA → b1211_mRNA_1 | several | - | - | -
tl_ini_b1211_10_rib | b1211_mRNA_1 + 10 fmet_tRNA_met + 10 H2O + 10 rib_30_ini + 10 rib_50 → 10 IF1_inact + 10 IF2-GDP + 10 IF3_inact + 10 H+ + 10 Phosphate + rib_ini_b1211_10 | several | - | - | -
tl_ini_b1211_1_rib | b1211_mRNA_1 + fmet_tRNA_met + H2O + rib_30_ini + rib_50 → IF1_inact + IF2-GDP + IF3_inact + H+ + Phosphate + rib_ini_b1211_1 | several | - | - | -
tl_ini_b1211_21_rib | b1211_mRNA_1 + 21 fmet_tRNA_met + 21 H2O + 21 rib_30_ini + 21 rib_50 → 21 IF1_inact + 21 IF2-GDP + 21 IF3_inact + 21 H+ + 21 Phosphate + rib_ini_b1211_21 | several | - | - | -
tscr_elo_b1133_ini_rho_dep | GreA_mono + GreB_mono + Mfd_mono + NusA_mono + NusG_mono + Rho_hexa + RpoZ_mono + transcr_ini_b1133_cplx ⇌ transcr_elo_b1133_cplx | several | - | - | -
tscr_elo_term_b1133_rho_dep | 259 ATP C10H12N5O13P3 + 279 CTP C9H12N3O14P3 + 309 GTP C10H12N5O14P3 + 3 H2O + transcr_elo_b1133_cplx + 247 UTP C9H11N2O15P3 → GreA_mono_inact + GreB_mono_inact + Mfd_mono_inact + NusA_mono_inact + NusG_mono_inact + Rho_hexa_inact + RpoZ_mono_inact + 3 ADP C10H12N5O10P2 + b1133_DNA_neu + b1133_mRNA + 3 H+ + hRNAP_inact + 3 Phosphate + 1091 Diphosphate | several | - | - | -
b1133_DNA_act_bind | b1133_DNA_neu → b1133_DNA_act | several | - | - | -
b1133_mRNA_CONV | b1133_mRNA → b1133_mRNA_1 | several | - | - | -
tl_ini_b1133_10_rib | b1133_mRNA_1 + 10 fmet_tRNA_met + 10 H2O + 10 rib_30_ini + 10 rib_50 → 10 IF1_inact + 10 IF2-GDP + 10 IF3_inact + 10 H+ + 10 Phosphate + rib_ini_b1133_10 | several | - | - | -
tl_ini_b1133_1_rib | b1133_mRNA_1 + fmet_tRNA_met + H2O + rib_30_ini + rib_50 → IF1_inact + IF2-GDP + IF3_inact + H+ + Phosphate + rib_ini_b1133_1 | several | - | - | -
tl_ini_b1133_21_rib | b1133_mRNA_1 + 21 fmet_tRNA_met + 21 H2O + 21 rib_30_ini + 21 rib_50 → 21 IF1_inact + 21 IF2-GDP + 21 IF3_inact + 21 H+ + 21 Phosphate + rib_ini_b1133_21 | several | - | - | -
tscr_elo_b0503_ini_rho_dep | GreA_mono + GreB_mono + Mfd_mono + NusA_mono + NusG_mono + Rho_hexa + RpoZ_mono + transcr_ini_b0503_cplx ⇌ transcr_elo_b0503_cplx | several | - | - | -
tscr_elo_term_b0503_rho_dep | 252 ATP C10H12N5O13P3 + 270 CTP C9H12N3O14P3 + 332 GTP C10H12N5O14P3 + 3 H2O + transcr_elo_b0503_cplx + 228 UTP C9H11N2O15P3 → GreA_mono_inact + GreB_mono_inact + Mfd_mono_inact + NusA_mono_inact + NusG_mono_inact + Rho_hexa_inact + RpoZ_mono_inact + 3 ADP C10H12N5O10P2 + b0503_DNA_neu + b0503_mRNA + 3 H+ + hRNAP_inact + 3 Phosphate + 1079 Diphosphate | several | - | - | -
b0503_DNA_act_bind | b0503_DNA_neu → b0503_DNA_act | several | - | - | -
b0503_mRNA_CONV | b0503_mRNA → b0503_mRNA_1 | several | - | - | -
tl_ini_b0503_10_rib | b0503_mRNA_1 + 10 fmet_tRNA_met + 10 H2O + 10 rib_30_ini + 10 rib_50 → 10 IF1_inact + 10 IF2-GDP + 10 IF3_inact + 10 H+ + 10 Phosphate + rib_ini_b0503_10 | several | - | - | -
tl_ini_b0503_1_rib | b0503_mRNA_1 + fmet_tRNA_met + H2O + rib_30_ini + rib_50 → IF1_inact + IF2-GDP + IF3_inact + H+ + Phosphate + rib_ini_b0503_1 | several | - | - | -
tl_ini_b0503_21_rib | b0503_mRNA_1 + 21 fmet_tRNA_met + 21 H2O + 21 rib_30_ini + 21 rib_50 → 21 IF1_inact + 21 IF2-GDP + 21 IF3_inact + 21 H+ + 21 Phosphate + rib_ini_b0503_21 | several | - | - | -
tscr_elo_b0144_ini_rho_dep | GreA_mono + GreB_mono + Mfd_mono + NusA_mono + NusG_mono + Rho_hexa + RpoZ_mono + transcr_ini_b0144_cplx ⇌ transcr_elo_b0144_cplx | several | - | - | -
tscr_elo_term_b0144_rho_dep | 210 ATP C10H12N5O13P3 + 253 CTP C9H12N3O14P3 + 236 GTP C10H12N5O14P3 + 3 H2O + transcr_elo_b0144_cplx + 215 UTP C9H11N2O15P3 → GreA_mono_inact + GreB_mono_inact + Mfd_mono_inact + NusA_mono_inact + NusG_mono_inact + Rho_hexa_inact + RpoZ_mono_inact + 3 ADP C10H12N5O10P2 + b0144_DNA_neu + b0144_mRNA + 3 H+ + hRNAP_inact + 3 Phosphate + 911 Diphosphate | several | - | - | -
b0144_DNA_act_bind | b0144_DNA_neu → b0144_DNA_act | several | - | - | -
b0144_mRNA_CONV | b0144_mRNA → b0144_mRNA_1 | several | - | - | -
tl_ini_b0144_18_rib | b0144_mRNA_1 + 18 fmet_tRNA_met + 18 H2O + 18 rib_30_ini + 18 rib_50 → 18 IF1_inact + 18 IF2-GDP + 18 IF3_inact + 18 H+ + 18 Phosphate + rib_ini_b0144_18 | several | - | - | -
tl_ini_b0144_1_rib | b0144_mRNA_1 + fmet_tRNA_met + H2O + rib_30_ini + rib_50 → IF1_inact + IF2-GDP + IF3_inact + H+ + Phosphate + rib_ini_b0144_1 | several | - | - | -
tl_ini_b0144_9_rib | b0144_mRNA_1 + 9 fmet_tRNA_met + 9 H2O + 9 rib_30_ini + 9 rib_50 → 9 IF1_inact + 9 IF2-GDP + 9 IF3_inact + 9 H+ + 9 Phosphate + rib_ini_b0144_9 | several | - | - | -
tscr_elo_TU00125_ini_rho_dep | GreA_mono + GreB_mono + Mfd_mono + NusA_mono + NusG_mono + Rho_hexa + RpoZ_mono + transcr_ini_TU00125_cplx ⇌ transcr_elo_TU00125_cplx | several | - | - | -
tscr_elo_term_TU00125_rho_dep | 2145 ATP C10H12N5O13P3 + 2060 CTP C9H12N3O14P3 + 2300 GTP C10H12N5O14P3 + 3 H2O + transcr_elo_TU00125_cplx + 2263 UTP C9H11N2O15P3 → GreA_mono_inact + GreB_mono_inact + Mfd_mono_inact + NusA_mono_inact + NusG_mono_inact + Rho_hexa_inact + RpoZ_mono_inact + TU00125_DNA_neu + TU00125_mRNA + 3 ADP C10H12N5O10P2 + 3 H+ + hRNAP_inact + 3 Phosphate + 8765 Diphosphate | several | - | - | -
TU00125_DNA_act_bind | TU00125_DNA_neu → TU00125_DNA_act | several | - | - | -
TU00125_cleavage_cplx | RNase_III_dim + TU00125_mRNA ⇌ TU00125_mRNA_cleav_cplx | several | - | - | -
TU00125_cleavage | TU00125_mRNA_cleav_cplx + 255 H2O → RNase_III_dim_inact + 59 AMP C10H12N5O7P + b3113_mRNA + b3114_mRNA + b3115_mRNA + b3116_mRNA + b3117_mRNA + b3118_mRNA + b4471_mRNA + 43 CMP C9H12N3O8P + 63 GMP C10H12N5O8P + 255 H+ + 84 UMP C9H11N2O9P | several | - | - | -
b3113_mRNA_CONV | b3113_mRNA → b3113_mRNA_1 | several | - | - | -
tl_ini_b3113_1_rib | b3113_mRNA_1 + fmet_tRNA_met + H2O + rib_30_ini + rib_50 → IF1_inact + IF2-GDP + IF3_inact + H+ + Phosphate + rib_ini_b3113_1 | several | - | - | -
tl_ini_b3113_3_rib | b3113_mRNA_1 + 3 fmet_tRNA_met + 3 H2O + 3 rib_30_ini + 3 rib_50 → 3 IF1_inact + 3 IF2-GDP + 3 IF3_inact + 3 H+ + 3 Phosphate + rib_ini_b3113_3 | several | - | - | -
tl_ini_b3113_7_rib | b3113_mRNA_1 + 7 fmet_tRNA_met + 7 H2O + 7 rib_30_ini + 7 rib_50 → 7 IF1_inact + 7 IF2-GDP + 7 IF3_inact + 7 H+ + 7 Phosphate + rib_ini_b3113_7 | several | - | - | -
b3114_mRNA_CONV | b3114_mRNA → b3114_mRNA_1 | several | - | - | -
tl_ini_b3114_1_rib | b3114_mRNA_1 + fmet_tRNA_met + H2O + rib_30_ini + rib_50 → IF1_inact + IF2-GDP + IF3_inact + H+ + Phosphate + rib_ini_b3114_1 | several | - | - | -
tl_ini_b3114_22_rib | b3114_mRNA_1 + 22 fmet_tRNA_met + 22 H2O + 22 rib_30_ini + 22 rib_50 → 22 IF1_inact + 22 IF2-GDP + 22 IF3_inact + 22 H+ + 22 Phosphate + rib_ini_b3114_22 | several | - | - | -
tl_ini_b3114_44_rib | b3114_mRNA_1 + 44 fmet_tRNA_met + 44 H2O + 44 rib_30_ini + 44 rib_50 → 44 IF1_inact + 44 IF2-GDP + 44 IF3_inact + 44 H+ + 44 Phosphate + rib_ini_b3114_44 | several | - | - | -
b3115_mRNA_CONV | b3115_mRNA → b3115_mRNA_1 | several | - | - | -
tl_ini_b3115_11_rib | b3115_mRNA_1 + 11 fmet_tRNA_met + 11 H2O + 11 rib_30_ini + 11 rib_50 → 11 IF1_inact + 11 IF2-GDP + 11 IF3_inact + 11 H+ + 11 Phosphate + rib_ini_b3115_11 | several | - | - | -
tl_ini_b3115_1_rib | b3115_mRNA_1 + fmet_tRNA_met + H2O + rib_30_ini + rib_50 → IF1_inact + IF2-GDP + IF3_inact + H+ + Phosphate + rib_ini_b3115_1 | several | - | - | -
tl_ini_b3115_23_rib | b3115_mRNA_1 + 23 fmet_tRNA_met + 23 H2O + 23 rib_30_ini + 23 rib_50 → 23 IF1_inact + 23 IF2-GDP + 23 IF3_inact + 23 H+ + 23 Phosphate + rib_ini_b3115_23 | several | - | - | -
b3116_mRNA_CONV | b3116_mRNA → b3116_mRNA_1 | several | - | - | -
tl_ini_b3116_13_rib | b3116_mRNA_1 + 13 fmet_tRNA_met + 13 H2O + 13 rib_30_ini + 13 rib_50 → 13 IF1_inact + 13 IF2-GDP + 13 IF3_inact + 13 H+ + 13 Phosphate + rib_ini_b3116_13 | several | - | - | -
tl_ini_b3116_1_rib | b3116_mRNA_1 + fmet_tRNA_met + H2O + rib_30_ini + rib_50 → IF1_inact + IF2-GDP + IF3_inact + H+ + Phosphate + rib_ini_b3116_1 | several | - | - | -
tl_ini_b3116_26_rib | b3116_mRNA_1 + 26 fmet_tRNA_met + 26 H2O + 26 rib_30_ini + 26 rib_50 → 26 IF1_inact + 26 IF2-GDP + 26 IF3_inact + 26 H+ + 26 Phosphate + rib_ini_b3116_26 | several | - | - | -
b3117_mRNA_CONV | b3117_mRNA → b3117_mRNA_1 | several | - | - | -
tl_ini_b3117_19_rib | b3117_mRNA_1 + 19 fmet_tRNA_met + 19 H2O + 19 rib_30_ini + 19 rib_50 → 19 IF1_inact + 19 IF2-GDP + 19 IF3_inact + 19 H+ + 19 Phosphate + rib_ini_b3117_19 | several | - | - | -
tl_ini_b3117_1_rib | b3117_mRNA_1 + fmet_tRNA_met + H2O + rib_30_ini + rib_50 → IF1_inact + IF2-GDP + IF3_inact + H+ + Phosphate + rib_ini_b3117_1 | several | - | - | -
tl_ini_b3117_9_rib | b3117_mRNA_1 + 9 fmet_tRNA_met + 9 H2O + 9 rib_30_ini + 9 rib_50 → 9 IF1_inact + 9 IF2-GDP + 9 IF3_inact + 9 H+ + 9 Phosphate + rib_ini_b3117_9 | several | - | - | -
b3118_mRNA_CONV | b3118_mRNA → b3118_mRNA_1 | several | - | - | -
tl_ini_b3118_18_rib | b3118_mRNA_1 + 18 fmet_tRNA_met + 18 H2O + 18 rib_30_ini + 18 rib_50 → 18 IF1_inact + 18 IF2-GDP + 18 IF3_inact + 18 H+ + 18 Phosphate + rib_ini_b3118_18 | several | - | - | -
tl_ini_b3118_1_rib | b3118_mRNA_1 + fmet_tRNA_met + H2O + rib_30_ini + rib_50 → IF1_inact + IF2-GDP + IF3_inact + H+ + Phosphate + rib_ini_b3118_1 | several | - | - | -
tl_ini_b3118_9_rib | b3118_mRNA_1 + 9 fmet_tRNA_met + 9 H2O + 9 rib_30_ini + 9 rib_50 → 9 IF1_inact + 9 IF2-GDP + 9 IF3_inact + 9 H+ + 9 Phosphate + rib_ini_b3118_9 | several | - | - | -
b4471_mRNA_CONV | b4471_mRNA → b4471_mRNA_1 | several | - | - | -
tscr_elo_TU0-14042_ini_rho_dep | GreA_mono + GreB_mono + Mfd_mono + NusA_mono + NusG_mono + Rho_hexa + RpoZ_mono + transcr_ini_TU0-14042_cplx ⇌ transcr_elo_TU0-14042_cplx | several | - | - | -
tscr_elo_term_TU0-14042_rho_dep | 736 ATP C10H12N5O13P3 + 866 CTP C9H12N3O14P3 + 985 GTP C10H12N5O14P3 + 3 H2O + transcr_elo_TU0-14042_cplx + 778 UTP C9H11N2O15P3 → GreA_mono_inact + GreB_mono_inact + Mfd_mono_inact + NusA_mono_inact + NusG_mono_inact + Rho_hexa_inact + RpoZ_mono_inact + TU0-14042_DNA_neu + TU0-14042_mRNA + 3 ADP C10H12N5O10P2 + 3 H+ + hRNAP_inact + 3 Phosphate + 3362 Diphosphate | several | - | - | -
TU0-14042_DNA_act_bind | TU0-14042_DNA_neu → TU0-14042_DNA_act | several | - | - | -
tscr_ini_TU-8390 | RNAP_70 + TU-8390_DNA_act + 8 ATP C10H12N5O13P3 + 3 CTP C9H12N3O14P3 + 4 GTP C10H12N5O14P3 + UTP C9H11N2O15P3 → RpoD_mono_inact + 15 Diphosphate + transcr_ini_TU-8390_cplx | several | - | - | -
tscr_ini_TU-8407 | RNAP_70 + TU-8407_DNA_act + 9 ATP C10H12N5O13P3 + 3 GTP C10H12N5O14P3 + 4 UTP C9H11N2O15P3 → RpoD_mono_inact + 15 Diphosphate + transcr_ini_TU-8407_cplx | several | - | - | -
tscr_ini_TU0-1 | RNAP_70 + TU0-1_DNA_act + 6 ATP C10H12N5O13P3 + 4 CTP C9H12N3O14P3 + 4 GTP C10H12N5O14P3 + 2 UTP C9H11N2O15P3 → RpoD_mono_inact + 15 Diphosphate + transcr_ini_TU0-1_cplx | several | - | - | -